Fluoroquinolone-degrading microbial community (Dengtongchu/Community_gsmm): glycerol-3-phosphate to cytochrome bo oxidase electron transfer
Organism: an organism or community that the file does not name
4 reactions and 3 genes.
The model file names no subsystems; reactions are grouped by the subsystem or pathway that their identifiers have in BiGG, VMH, KEGG or MetaCyc, so a group may be only a fragment of its pathway.

1. Glycerol-3-phosphate dehydrogenase (ubiquinone-8) (G3PD5_Nitrospiraceae_bacterium_isolate_NOB01)
   Glycerol 3-phosphate + Ubiquinone-8 → Dihydroxyacetone phosphate + Ubiquinol-8  (cytosol)
   Genes: G_MEX5213369_1 [MEX5213369_1_Nitrospiraceae_bacterium_isolate_NOB01]
   Rhea 28751, 28752; MetaNetX MNXR99880

2. Glycerol-3-phosphate dehydrogenase (demethylmenaquinone-8) (G3PD7_Nitrospiraceae_bacterium_isolate_NOB01), EC 1.1.99.5
   2-Demethylmenaquinone 8 + Glycerol 3-phosphate → 2-Demethylmenaquinol 8 + Dihydroxyacetone phosphate  (cytosol)
   Genes: G_MEX5213369_1 [MEX5213369_1_Nitrospiraceae_bacterium_isolate_NOB01]
   MetaNetX MNXR99882

3. Glycerol-3-phosphate dehydrogenase (ubiquinone-8) (G3PD5_Nitrospiraceae_bacterium_isolate_NOB02)
   Glycerol 3-phosphate + Ubiquinone-8 → Dihydroxyacetone phosphate + Ubiquinol-8  (cytosol)
   Genes: G_MEX5281225_1 [MEX5281225_1_Nitrospiraceae_bacterium_isolate_NOB02] or G_MEX5282418_1 [MEX5282418_1_Nitrospiraceae_bacterium_isolate_NOB02]
   Rhea 28751, 28752; MetaNetX MNXR99880

4. Glycerol-3-phosphate dehydrogenase (demethylmenaquinone-8) (G3PD7_Nitrospiraceae_bacterium_isolate_NOB02), EC 1.1.99.5
   2-Demethylmenaquinone 8 + Glycerol 3-phosphate → 2-Demethylmenaquinol 8 + Dihydroxyacetone phosphate  (cytosol)
   Genes: G_MEX5281225_1 [MEX5281225_1_Nitrospiraceae_bacterium_isolate_NOB02]
   MetaNetX MNXR99882

Genes: G_MEX5213369_1, G_MEX5281225_1, G_MEX5282418_1